Pathway: Nucleotide metabolism - Aquirufa nivalisilvae
KEGG pathway psez01232
Organism: Aquirufa nivalisilvae (Prokaryotes > Bacteria > Bacteroidota > Aquirufa)
Genes are placed on KEGG's reference pathway by orthology. The organism may not use every step.
Class: Pathway map

Deoxyribonucleotide biosynthesis, ADP/GDP/CDP/UDP => dATP/dGTP/dCTP/dUTP (module M00053, complete in this genome):
1) ADP => dADP. dADP + Thioredoxin disulfide + H2O <=> Thioredoxin + ADP (R02017, EC 1.17.4.1). Catalysed by ribonucleoside-diphosphate reductase alpha chain: nrdA (HME7025_02033); ribonucleoside-diphosphate reductase beta chain: nrdB (HME7025_02151).
2) dADP <=> dATP. ATP + dADP <=> ADP + dATP (R01137, EC 2.7.4.6). Catalysed by nucleoside-diphosphate kinase: HME7025_00625.
3) New starting compound: GDP => dGDP. dGDP + Thioredoxin disulfide + H2O <=> GDP + Thioredoxin (R02019, EC 1.17.4.1). Catalysed by ribonucleoside-diphosphate reductase alpha chain: nrdA; ribonucleoside-diphosphate reductase beta chain: nrdB.
4) dGDP <=> dGTP. ATP + dGDP <=> ADP + dGTP (R01857, EC 2.7.4.6). Catalysed by nucleoside-diphosphate kinase: HME7025_00625.
5) New starting compound: CDP => dCDP. dCDP + Thioredoxin disulfide + H2O <=> Thioredoxin + CDP (R02024, EC 1.17.4.1). Catalysed by ribonucleoside-diphosphate reductase alpha chain: nrdA; ribonucleoside-diphosphate reductase beta chain: nrdB.
6) dCDP <=> dCTP. ATP + dCDP <=> ADP + dCTP (R02326, EC 2.7.4.6). Catalysed by nucleoside-diphosphate kinase: HME7025_00625.
7) New starting compound: UDP <=> dUDP. dUDP + Thioredoxin disulfide + H2O <=> Thioredoxin + UDP (R02018, EC 1.17.4.1). Catalysed by ribonucleoside-diphosphate reductase alpha chain: nrdA; ribonucleoside-diphosphate reductase beta chain: nrdB.
8) dUDP <=> dUTP. ATP + dUDP <=> ADP + dUTP (R02331, EC 2.7.4.6). Catalysed by nucleoside-diphosphate kinase: HME7025_00625.

Guanine ribonucleotide biosynthesis, IMP => GDP,GTP (module M00050, complete in this genome):
1) IMP => Xanthosine 5'-phosphate. IMP + NAD+ + H2O <=> Xanthosine 5'-phosphate + NADH + H+ (R01130, EC 1.1.1.205). Catalysed by IMP dehydrogenase: guaB (HME7025_00639).
2) Xanthosine 5'-phosphate => GMP. ATP + Xanthosine 5'-phosphate + Ammonia <=> AMP + Diphosphate + GMP (R01230, EC 6.3.5.2). Catalysed by GMP synthase (glutamine-hydrolysing): guaA (HME7025_01113). Alternatively: ATP + Xanthosine 5'-phosphate + L-Glutamine + H2O <=> AMP + Diphosphate + GMP + L-Glutamate (R01231, EC 6.3.5.2). Catalysed by GMP synthase (glutamine-hydrolysing): guaA.
3) GMP <=> GDP. ATP + GMP <=> ADP + GDP (R00332, EC 2.7.4.8). Catalysed by guanylate kinase: HME7025_02359.
4) GDP <=> GTP. ATP + GDP <=> ADP + GTP (R00330, EC 2.7.4.6). Catalysed by nucleoside-diphosphate kinase: HME7025_00625.

Pyrimidine ribonucleotide biosynthesis, UMP => UDP/UTP,CDP/CTP (module M00052, complete in this genome):
1) UMP <=> UDP. ATP + UMP <=> ADP + UDP (R00158, EC 2.7.4.22). Catalysed by uridylate kinase: pyrH (HME7025_02006).
2) UDP <=> UTP. ATP + UDP <=> ADP + UTP (R00156, EC 2.7.4.6). Catalysed by nucleoside-diphosphate kinase: HME7025_00625.
3) UTP => CTP. ATP + UTP + Ammonia <=> ADP + Orthophosphate + CTP (R00571, EC 6.3.4.2). Catalysed by CTP synthase: pyrG (HME7025_01352). Alternatively: ATP + UTP + L-Glutamine + H2O <=> ADP + Orthophosphate + CTP + L-Glutamate (R00573, EC 6.3.4.2). Catalysed by CTP synthase: pyrG.
4) CTP <=> CDP. ATP + CDP <=> ADP + CTP (R00570, EC 2.7.4.6). Catalysed by nucleoside-diphosphate kinase: HME7025_00625.

Adenine ribonucleotide biosynthesis, IMP => ADP,ATP (module M00049, complete in this genome):
1) IMP => N6-(1,2-Dicarboxyethyl)-AMP. GTP + IMP + L-Aspartate <=> GDP + Orthophosphate + N6-(1,2-Dicarboxyethyl)-AMP (R01135, EC 6.3.4.4). Catalysed by adenylosuccinate synthase: purA (HME7025_00673).
2) N6-(1,2-Dicarboxyethyl)-AMP => AMP. N6-(1,2-Dicarboxyethyl)-AMP <=> Fumarate + AMP (R01083, EC 4.3.2.2). Catalysed by adenylosuccinate lyase: purB (HME7025_00357).
3) AMP <=> ADP. ATP + AMP <=> 2 ADP (R00127, EC 2.7.4.3). Catalysed by adenylate kinase: HME7025_02040.
4) ADP <=> ATP. ATP + NDP <=> ADP + Nucleoside triphosphate (R00331, EC 2.7.4.6). Catalysed by nucleoside-diphosphate kinase: HME7025_00625.

Pyrimidine deoxyribonucleotide biosynthesis, UDP => dTTP (module M00938, partly present):
1) UDP <=> dUDP. Reaction R02018 (nrdA, nrdB), as in step 7 of module M00053.
2) dUDP <=> dUTP. Reaction R02331 (HME7025_00625), as in step 8 of module M00053.
3) dUTP => dUMP. Reaction R02100. No gene is listed for this step.
4) dUMP => dTMP. dUMP + 5,10-Methylenetetrahydrofolate <=> Dihydrofolate + dTMP (R02101, EC 2.1.1.45). Catalysed by thymidylate synthase: thyA (HME7025_01127).
5) dTMP => dTDP. Reaction R02094. No gene is listed for this step.
6) dTDP <=> dTTP. ATP + dTDP <=> ADP + dTTP (R02093, EC 2.7.4.6). Catalysed by nucleoside-diphosphate kinase: HME7025_00625.

Adenine ribonucleotide degradation, AMP => Urate (module M00958, partly present):
1) AMP => IMP. Reaction R00181. No gene is listed for this step.
2) IMP => Inosine. IMP + H2O <=> Inosine + Orthophosphate (R01126, EC 3.1.3.5). Catalysed by 5'/3'-nucleotidase: surE (HME7025_01530).
3) From the substrate of step 1: AMP => Adenosine. AMP + H2O <=> Adenosine + Orthophosphate (R00183, EC 3.1.3.5). Catalysed by 5'/3'-nucleotidase: surE.
4) Adenosine => Inosine. Adenosine + H2O <=> Inosine + Ammonia (R01560, EC 3.5.4.4). Catalysed by adenosine deaminase: HME7025_02635; purine-nucleoside/S-methyl-5'-thioadenosine phosphorylase / adenosine deaminase: HME7025_01989.
5) Inosine <=> Hypoxanthine. Inosine + Orthophosphate <=> Hypoxanthine + alpha-D-Ribose 1-phosphate (R01863, EC 2.4.2.1). Catalysed by purine-nucleoside/S-methyl-5'-thioadenosine phosphorylase / adenosine deaminase: HME7025_01989.
6) Hypoxanthine => Xanthine. Reaction R01768 or R01769. No gene is listed for this step.
7) Xanthine => Urate. Reaction R02103 or R02107. No gene is listed for this step.

Guanine ribonucleotide degradation, GMP => Urate (module M00959, partly present):
1) GMP => Guanosine. GMP + H2O <=> Guanosine + Orthophosphate (R01227, EC 3.1.3.5). Catalysed by 5'/3'-nucleotidase: surE.
2) Guanosine <=> Guanine. Guanosine + Orthophosphate <=> Guanine + alpha-D-Ribose 1-phosphate (R02147, EC 2.4.2.1). Catalysed by purine-nucleoside/S-methyl-5'-thioadenosine phosphorylase / adenosine deaminase: HME7025_01989.
3) Guanine => Xanthine. Reaction R01676. No gene is listed for this step.
4) Xanthine => Urate. Reaction R02103 or R02107. No gene is listed for this step.

Further reactions:
AMP => Adenine. AMP + H2O <=> Adenine + D-Ribose 5-phosphate (R00182, EC 3.2.2.4). Catalysed by AMP nucleosidase: HME7025_01705.
dGMP => Deoxyguanosine. dGMP + H2O <=> Deoxyguanosine + Orthophosphate (R01968, EC 3.1.3.5). Catalysed by 5'/3'-nucleotidase: surE.
dGMP <=> dGDP. ATP + dGMP <=> ADP + dGDP (R02090, EC 2.7.4.8). Catalysed by guanylate kinase: HME7025_02359.
Uracil => UMP. UMP + Diphosphate <=> Uracil + 5-Phospho-alpha-D-ribose 1-diphosphate (R00966, EC 2.4.2.9). Catalysed by pyrimidine operon attenuation protein / uracil phosphoribosyltransferase: pyrR (HME7025_00421), HME7025_01659.
UMP => Uridine. UMP + H2O <=> Uridine + Orthophosphate (R00963, EC 3.1.3.5). Catalysed by 5'/3'-nucleotidase: surE.
Uridine => UMP. ATP + Uridine <=> ADP + UMP (R00964, EC 2.7.1.48). Catalysed by uridine kinase: HME7025_00682.
Uridine => UMP. GTP + Uridine <=> GDP + UMP (R00968, EC 2.7.1.48). Catalysed by uridine kinase: HME7025_00682.
Uridine <=> Uracil. Uridine + Orthophosphate <=> Uracil + alpha-D-Ribose 1-phosphate (R01876, EC 2.4.2.3). Catalysed by uridine phosphorylase: HME7025_01532.
CMP => Cytidine. CMP + H2O <=> Cytidine + Orthophosphate (R00511, EC 3.1.3.5). Catalysed by 5'/3'-nucleotidase: surE.
Cytidine => CMP. ATP + Cytidine <=> ADP + CMP (R00513, EC 2.7.1.48). Catalysed by uridine kinase: HME7025_00682.
CMP <=> CDP. ATP + CMP <=> ADP + CDP (R00512, EC 2.7.4.25). Catalysed by CMP/dCMP kinase: HME7025_01931.
Cytidine => CMP. GTP + Cytidine <=> GDP + CMP (R00517, EC 2.7.1.48). Catalysed by uridine kinase: HME7025_00682.
dCMP => dUMP. dCMP + H2O <=> dUMP + Ammonia (R01663, EC 3.5.4.12). Catalysed by dCMP deaminase: HME7025_01593.
dUMP => Deoxyuridine. dUMP + H2O <=> Deoxyuridine + Orthophosphate (R02102, EC 3.1.3.5). Catalysed by 5'/3'-nucleotidase: surE.
Deoxyuridine => dUMP. ATP + Deoxyuridine <=> ADP + dUMP (R02099, EC 2.7.1.21). Catalysed by thymidine kinase: HME7025_00895.
dCMP => Deoxycytidine. dCMP + H2O <=> Deoxycytidine + Orthophosphate (R01664, EC 3.1.3.5). Catalysed by 5'/3'-nucleotidase: surE.
dCMP <=> dCDP. ATP + dCMP <=> ADP + dCDP (R01665, EC 2.7.4.25). Catalysed by CMP/dCMP kinase: HME7025_01931.
dTMP => Thymidine. dTMP + H2O <=> Thymidine + Orthophosphate (R01569, EC 3.1.3.5). Catalysed by 5'/3'-nucleotidase: surE.
Thymidine => dTMP. ATP + Thymidine <=> ADP + dTMP (R01567, EC 2.7.1.21). Catalysed by thymidine kinase: HME7025_00895.
dTTP => dTMP. dTTP + H2O <=> dTMP + Diphosphate (R11323, EC 3.6.1.-). Catalysed by nucleoside triphosphate pyrophosphatase: HME7025_01695.
Adenosine <=> Adenine. Adenosine + Orthophosphate <=> Adenine + alpha-D-Ribose 1-phosphate (R01561, EC 2.4.2.1). Catalysed by purine-nucleoside/S-methyl-5'-thioadenosine phosphorylase / adenosine deaminase: HME7025_01989.
Xanthosine 5'-phosphate => Xanthosine. Xanthosine 5'-phosphate + H2O <=> Xanthosine + Orthophosphate (R02719, EC 3.1.3.5). Catalysed by 5'/3'-nucleotidase: surE.
UTP => UMP. UTP + H2O <=> UMP + Diphosphate (R00662, EC 3.6.1.-). Catalysed by nucleoside triphosphate pyrophosphatase: HME7025_01695.
CTP => CMP. CTP + H2O <=> CMP + Diphosphate (R00515, EC 3.6.1.-). Catalysed by nucleoside triphosphate pyrophosphatase: HME7025_01695.
XTP => Xanthosine 5'-phosphate. XTP + H2O <=> Xanthosine 5'-phosphate + Diphosphate (R02720, EC 3.6.1.66). Catalysed by XTP/dITP diphosphohydrolase: HME7025_00630.
dIDP <=> dITP. ATP + dIDP <=> ADP + dITP (R03530, EC 2.7.4.6). Catalysed by nucleoside-diphosphate kinase: HME7025_00625.
dITP => 2'-Deoxyinosine 5'-phosphate. dITP + H2O <=> 2'-Deoxyinosine 5'-phosphate + Diphosphate (R03531, EC 3.6.1.66). Catalysed by XTP/dITP diphosphohydrolase: HME7025_00630.
2'-Deoxyinosine 5'-phosphate => Deoxyinosine. 2'-Deoxyinosine 5'-phosphate + H2O <=> Deoxyinosine + Orthophosphate (R12958, EC 3.1.3.5). Catalysed by 5'/3'-nucleotidase: surE.
IDP <=> ITP. ATP + IDP <=> ADP + ITP (R00722, EC 2.7.4.6). Catalysed by nucleoside-diphosphate kinase: HME7025_00625.
dAMP <=> dADP. ATP + dAMP <=> ADP + dADP (R01547, EC 2.7.4.3). Catalysed by adenylate kinase: HME7025_02040.
dAMP => Deoxyadenosine. dAMP + H2O <=> Deoxyadenosine + Orthophosphate (R02088, EC 3.1.3.5). Catalysed by 5'/3'-nucleotidase: surE.
Deoxyadenosine => Deoxyinosine. Deoxyadenosine + H2O <=> Deoxyinosine + Ammonia (R02556, EC 3.5.4.4). Catalysed by adenosine deaminase: HME7025_02635.

Modules complete in this genome:
Adenine ribonucleotide biosynthesis, IMP => ADP,ATP (M00049)
Guanine ribonucleotide biosynthesis, IMP => GDP,GTP (M00050)
Pyrimidine ribonucleotide biosynthesis, UMP => UDP/UTP,CDP/CTP (M00052)
Deoxyribonucleotide biosynthesis, ADP/GDP/CDP/UDP => dATP/dGTP/dCTP/dUTP (M00053)
